Valine, leucine and isoleucine biosynthesis in Yarrowia lipolytica
Subsystem of Genome-scale model of Yarrowia lipolytica W29 (yhong075-sketch/iyali26_gem), a genome-scale metabolic model of Yarrowia lipolytica. It holds 24 reactions and 13 genes.

1. 2-aceto-2-hydroxybutanoate synthase (R13), EC 2.2.1.6
   pyruvate + 2-oxobutanoate → (S)-2-acetyl-2-hydroxybutanoate + carbon dioxide  (mitochondria)
   Genes: YALI1_C00293g or (YALI1_C13355g and YALI1_C00293g)

2. ketol-acid reductoisomerase (2-aceto-2-hydroxybutanoate) (R497), EC 1.1.1.86
   H+_p+1 + (S)-2-acetyl-2-hydroxybutanoate + NADPH → NADP(+)_C21H28N7O17P3 + (2R,3R)-2,3-dihydroxy-3-methylpentanoate  (mitochondria)
   Genes: YALI1_D03952g

3. dihydroxy-acid dehydratase (2,3-dihydroxy-3-methylpentanoate) (R280), EC 4.2.1.9
   (2R,3R)-2,3-dihydroxy-3-methylpentanoate → H2O + (S)-3-methyl-2-oxopentanoate + H+_p+1  (mitochondria)
   Genes: YALI1_C32276g

4. isoleucine transaminase (R492), EC 2.6.1.42
   2-oxoglutarate + L-isoleucine ⇌ L-glutamate + (S)-3-methyl-2-oxopentanoate + H+_p+1  (mitochondria)
   Genes: COBRAProtein36

5. leucine transaminase (R521), EC 2.6.1.42, 2.6.1.1, 2.6.1.57, 2.6.1.67, 2.6.1.88, 2.6.1.6
   2-oxoglutarate + L-leucine ⇌ L-glutamate + 4-methyl-2-oxopentanoate  (mitochondria)
   Genes: COBRAProtein36

6. valine transaminase, mitochondiral (R797), EC 2.6.1.42, 2.6.1.6
   2-oxoglutarate + L-valine ⇌ L-glutamate + 3-methyl-2-oxobutanoate  (mitochondria)
   Genes: COBRAProtein36

7. 2-isopropylmalate synthase (R22), EC 2.3.3.13
   H2O + 3-methyl-2-oxobutanoate + acetyl-CoA → 2-isopropylmalate + coenzyme A  (mitochondria)
   Genes: YALI1_B09592g

8. 2-oxo-4-methyl-3-carboxypentanoate decarboxylation (R27), EC 1.1.1.85
   (2S)-2-isopropyl-3-oxosuccinate → carbon dioxide + 4-methyl-2-oxopentanoate  (mitochondria)
   Genes: COBRAProtein36

9. 3-isopropylmalate dehydratase (R44), EC 4.2.1.33
   (2R,3S)-3-isopropylmalate ⇌ H2O + 2-isopropylmaleic acid + 2 H+_p+1  (cytoplasm)
   Genes: YALI1_B02345g

10. 2-isopropylmalate hydratase (R20), EC 4.2.1.33
   H2O + 2-isopropylmaleic acid + 2 H+_p+1 ⇌ 2-isopropylmalate  (cytoplasm)
   Genes: YALI1_B02345g

11. 3-isopropylmalate dehydrogenase (R45), EC 1.1.1.85
   (2R,3S)-3-isopropylmalate + NAD → (2S)-2-isopropyl-3-oxosuccinate + NADH  (cytoplasm)
   Genes: COBRAProtein47

12. 2-oxo-4-methyl-3-carboxypentanoate decarboxylation (R26), EC 1.1.1.85
   (2S)-2-isopropyl-3-oxosuccinate → 4-methyl-2-oxopentanoate + carbon dioxide  (cytoplasm)
   Genes: COBRAProtein36 Closed in the default model.

13. acetolactate synthase (R77), EC 1.1.1.86, 2.2.1.6
   2 pyruvate → H+_p+1 + carbon dioxide + 2-acetyllactic acid  (mitochondria)
   Genes: YALI1_C00293g or (YALI1_C13355g and YALI1_C00293g)

14. dihydroxy-acid dehydratase (2,3-dihydroxy-3-methylbutanoate) (R279), EC 4.2.1.9
   (R)-2,3-dihydroxy-3-methylbutanoate → H2O + 3-methyl-2-oxobutanoate  (mitochondria)
   Genes: YALI1_C32276g

15. isoleucine transaminase (R491), EC 2.6.1.42
   2-oxoglutarate + L-isoleucine → L-glutamate + (S)-3-methyl-2-oxopentanoate + H+_p+1  (cytoplasm)
   Genes: COBRAProtein36 Closed in the default model.

16. isoleucyl-tRNA synthetase (R493), EC 6.1.1.5
   ATP + L-isoleucine + tRNA(Ile) → AMP + diphosphate + Ile-tRNA(Ile)  (cytoplasm)
   Genes: COBRAProtein454

17. isoleucyl-tRNA synthetase (R494), EC 6.1.1.5
   ATP + L-isoleucine + tRNA(Ile), mitchondrial → AMP + diphosphate + Ile-tRNA(Ile)  (mitochondria)
   Genes: YALI1_C15180g

18. leucine transaminase (R520), EC 2.6.1.42, 2.6.1.1, 2.6.1.57, 2.6.1.67, 2.6.1.88, 2.6.1.6
   2-oxoglutarate + L-leucine → L-glutamate + 4-methyl-2-oxopentanoate  (cytoplasm)
   Genes: COBRAProtein36 Closed in the default model.

19. leucyl-tRNA synthetase (R522), EC 6.1.1.4
   ATP + L-leucine + tRNA(Leu) → AMP + diphosphate + Leu-tRNA(Leu)  (cytoplasm)
   Genes: COBRAProtein475

20. leucyl-tRNA synthetase (R523), EC 6.1.1.4
   ATP + L-leucine + tRNA(Leu), mitchondrial → AMP + diphosphate + Leu-tRNA(Leu)  (mitochondria)
   Genes: YALI1_F03527g

21. valine transaminase (R796), EC 2.6.1.42, 2.6.1.6
   2-oxoglutarate + L-valine → L-glutamate + 3-methyl-2-oxobutanoate  (cytoplasm)
   Genes: COBRAProtein36 Closed in the default model.

22. 2-isopropylmalate synthase (R21), EC 2.3.3.13
   H2O + 3-methyl-2-oxobutanoate + acetyl-CoA → 2-isopropylmalate + coenzyme A  (cytoplasm)
   Genes: YALI1_B09592g

23. valyl-tRNA synthetase (R798), EC 6.1.1.9
   ATP + L-valine + tRNA(Val) → AMP + diphosphate + Val-tRNA(Val)  (cytoplasm)
   Genes: YALI1_F26873g

24. valyl-tRNA synthetase (R799), EC 6.1.1.9
   ATP + L-valine + tRNA(Val), mitchondrial → AMP + diphosphate + Val-tRNA(Val)  (mitochondria)
   Genes: YALI1_F26873g